Path2Models BMID000000142459: Taurine and hypotaurine metabolism
Organism: Octadecabacter arcticus 238
7 reactions and 14 genes.
The model assigns no subsystems; reactions are grouped by the KEGG pathway of their KEGG reaction, so a group may be only a fragment of its pathway. Arrows are two-way because the pipeline did not curate directions.

reaction | equation | compartment | EC | gene rule | PMID
MNXR621_i: L-Alanine:NAD+ oxidoreductase (deaminating) | H2O + L-alanine zwitterion + NAD(+) <-> H(+) + NADH(2-) + NH4(+) + pyruvate | intracellular | 1.4.1.1 | OA238_c02880 or OA238_c05570 or OA238_c09560 | -
MNXR32818_i: L-glutamate:NAD+ oxidoreductase (deaminating) | H2O + NAD(+) + L-glutamate <-> H(+) + NADH(2-) + NH4(+) + 2-oxoglutarate | intracellular | 1.4.1.2, 1.4.1.3, 1.4.1.4 | OA238_c05790 or OA238_c45130 or OA238_c03790 or OA238_c06510 or OA238_c43650 or OA238_c43670 | -
MNXR4987_i: Taurine, 2-oxoglutarate:O2 oxidoreductase (sulfite-forming) | CO(2) + ammonioacetaldehyde + succinate(2-) + HSO(3)(-) <-> 2-oxoglutarate + taurine + dioxygen | intracellular | 1.14.11.17 | OA238_160p0180 | -
MNXR59275_i: (5-L-glutamyl)-peptide:taurine 5-glutamyltransferase | taurine + (5-L-Glutamyl)-peptide <-> a peptide + 5-Glutamyl-taurine | intracellular | 2.3.2.2 | OA238_c40980 | -
MNXR4502_i: acetyl-CoA:phosphate acetyltransferase | CoA + acetyl phosphate(2-) <-> acetyl-CoA(4-) + phosphate | intracellular | 2.3.1.8 | OA238_c35880 | -
MNXR8091_i: acetyl-phosphate:sulfite S-acetyltransferase (acyl-phosphate hydrolysing, 2-oxoethyl-forming) | acetyl phosphate(2-) + HSO(3)(-) <-> sulfoacetaldehyde + phosphate | intracellular | 2.3.3.15 | OA238_c35870 | -
MNXR390_i: ATP:acetate phosphotransferase | acetyl phosphate(2-) + ADP <-> acetate + ATP | intracellular | 2.7.2.1, 2.7.2.15 | OA238_c35890 | -

Genes: OA238_c02880, OA238_c05570, OA238_c09560, OA238_c05790, OA238_c45130, OA238_c03790, OA238_c06510, OA238_c43650, OA238_c43670, OA238_160p0180, OA238_c35880, OA238_c35870, OA238_c40980, OA238_c35890